Benzoxazinoid biosynthesis in Vibrio harveyi (strain ATCC BAA-1116 / BB120)
Subsystem of Path2Models BMID000000141415, a genome-scale metabolic model of Vibrio harveyi (strain ATCC BAA-1116 / BB120). It holds 1 reaction and 3 genes.
The model assigns no subsystems; reactions are grouped by the KEGG pathway of their KEGG reaction, so a group may be only a fragment of its pathway. Arrows are two-way because the pipeline did not curate directions.

reaction | equation | compartment | EC | gene rule | PMID
(1S,2R)-1-C-(indol-3-yl)glycerol 3-phosphate D-glyceraldehyde-3-phosphate-lyase | indole + D-glyceraldehyde 3-phosphate ⇌ (1S,2R)-1-C-(indol-3-yl)glycerol 3-phosphate(2-) | intracellular | 4.1.2.8, 4.2.1.20 | VIBHAR_02763 or MetaCyc_GJCH_2752_MONOMER or MetaCyc_GJCH_2753_MONOMER | -

Genes: VIBHAR_02763, MetaCyc_GJCH_2752_MONOMER, MetaCyc_GJCH_2753_MONOMER